# Valine, leucine and isoleucine biosynthesis - Blattabacterium sp. DPU
KEGG pathway blad00290
Organism: Blattabacterium sp. DPU (Prokaryotes > Bacteria > Bacteroidota > Blattabacterium)
Derived from the reference map by orthology, which does not show that the pathway is active here.
Class: Metabolism > Amino acid metabolism

Leucine biosynthesis, 2-oxoisovalerate => 2-oxoisocaproate (module M00432, complete in this genome):
1. 3-Methyl-2-oxobutanoic acid + Acetyl-CoA => alpha-Isopropylmalate. alpha-Isopropylmalate + CoA <=> Acetyl-CoA + 3-Methyl-2-oxobutanoic acid + H2O (R01213, EC 2.3.3.13). Catalysed by 2-isopropylmalate synthase: G9C01_00640.
2. alpha-Isopropylmalate <=> (2R,3S)-3-Isopropylmalate. alpha-Isopropylmalate <=> 2-Isopropylmaleate + H2O (R03968, EC 4.2.1.33). Catalysed by 3-isopropylmalate/(R)-2-methylmalate dehydratase large subunit: leuC (G9C01_00645); 3-isopropylmalate/(R)-2-methylmalate dehydratase small subunit: leuD (G9C01_00650). Then: (2R,3S)-3-Isopropylmalate <=> 2-Isopropylmaleate + H2O (R04001, EC 4.2.1.33). Catalysed by 3-isopropylmalate/(R)-2-methylmalate dehydratase large subunit: leuC; 3-isopropylmalate/(R)-2-methylmalate dehydratase small subunit: leuD.
3. (2R,3S)-3-Isopropylmalate => 4-Methyl-2-oxopentanoate. (2R,3S)-3-Isopropylmalate + NAD+ <=> (2S)-2-Isopropyl-3-oxosuccinate + NADH + H+ (R04426, EC 1.1.1.85). Catalysed by 3-isopropylmalate dehydrogenase: leuB (G9C01_00655). Then: 4-Methyl-2-oxopentanoate + CO2 <=> (2S)-2-Isopropyl-3-oxosuccinate (R01652). Non-enzymatic.

Valine/isoleucine biosynthesis, pyruvate => valine / 2-oxobutanoate => isoleucine (module M00019, partly present):
1. Pyruvate => (S)-2-Acetolactate. (S)-2-Acetolactate + CO2 <=> 2 Pyruvate (R00226, EC 2.2.1.6). Catalysed by acetolactate synthase I/II/III large subunit: ilvB (G9C01_03055).
2. (S)-2-Acetolactate <=> 3-Hydroxy-3-methyl-2-oxobutanoic acid (R05071, EC 1.1.1.86). Catalysed by ketol-acid reductoisomerase: ilvC (G9C01_03045).
3. 3-Hydroxy-3-methyl-2-oxobutanoic acid <=> (R)-2,3-Dihydroxy-3-methylbutanoate. (R)-2,3-Dihydroxy-3-methylbutanoate + NADP+ <=> 3-Hydroxy-3-methyl-2-oxobutanoic acid + NADPH + H+ (R04440, EC 1.1.1.86). Catalysed by ketol-acid reductoisomerase: ilvC.
Alternative to steps 2-3: (S)-2-Acetolactate => (R)-2,3-Dihydroxy-3-methylbutanoate. (R)-2,3-Dihydroxy-3-methylbutanoate + NADP+ <=> (S)-2-Acetolactate + NADPH + H+ (R04439, EC 1.1.1.86). Catalysed by ketol-acid reductoisomerase: ilvC.
4. (R)-2,3-Dihydroxy-3-methylbutanoate => 3-Methyl-2-oxobutanoic acid. (R)-2,3-Dihydroxy-3-methylbutanoate <=> 3-Methyl-2-oxobutanoic acid + H2O (R04441, EC 4.2.1.9). Catalysed by dihydroxy-acid dehydratase: ilvD (G9C01_03060).
5. 3-Methyl-2-oxobutanoic acid => L-Valine. L-Valine + 2-Oxoglutarate <=> 3-Methyl-2-oxobutanoic acid + L-Glutamate (R01214, EC 2.6.1.42). Catalysed by branched-chain amino acid aminotransferase: G9C01_02545.
6. New starting compound: 2-Oxobutanoate => (S)-2-Aceto-2-hydroxybutanoate. Pyruvate + 2-Oxobutanoate <=> (S)-2-Aceto-2-hydroxybutanoate + CO2 (R08648, EC 2.2.1.6). Catalysed by acetolactate synthase I/II/III large subunit: ilvB.
7. (S)-2-Aceto-2-hydroxybutanoate <=> (R)-3-Hydroxy-3-methyl-2-oxopentanoate (R05069, EC 1.1.1.86). Catalysed by ketol-acid reductoisomerase: ilvC.
8. (R)-3-Hydroxy-3-methyl-2-oxopentanoate <=> (R)-2,3-Dihydroxy-3-methylpentanoate. (R)-2,3-Dihydroxy-3-methylpentanoate + NADP+ <=> (R)-3-Hydroxy-3-methyl-2-oxopentanoate + NADPH + H+ (R05068, EC 1.1.1.86). Catalysed by ketol-acid reductoisomerase: ilvC.
9. (R)-2,3-Dihydroxy-3-methylpentanoate => (S)-3-Methyl-2-oxopentanoic acid. (R)-2,3-Dihydroxy-3-methylpentanoate <=> (S)-3-Methyl-2-oxopentanoic acid + H2O (R05070, EC 4.2.1.9). Catalysed by dihydroxy-acid dehydratase: ilvD.
10. (S)-3-Methyl-2-oxopentanoic acid => L-Isoleucine. L-Isoleucine + 2-Oxoglutarate <=> (S)-3-Methyl-2-oxopentanoic acid + L-Glutamate (R02199, EC 2.6.1.42). Catalysed by branched-chain amino acid aminotransferase: G9C01_02545.

Isoleucine biosynthesis, pyruvate => 2-oxobutanoate (module M00535, partly present):
1. Pyruvate => (R)-2-Methylmalate. Reaction R07399. No gene is listed for this step.
2. (R)-2-Methylmalate => 2-Methylmaleate. (R)-2-Methylmalate <=> 2-Methylmaleate + H2O (R03896, EC 4.2.1.35). Catalysed by 3-isopropylmalate/(R)-2-methylmalate dehydratase large subunit: leuC; 3-isopropylmalate/(R)-2-methylmalate dehydratase small subunit: leuD.
3. 2-Methylmaleate => D-erythro-3-Methylmalate. 2-Methylmaleate + H2O <=> D-erythro-3-Methylmalate (R03898, EC 4.2.1.35). Catalysed by 3-isopropylmalate/(R)-2-methylmalate dehydratase large subunit: leuC; 3-isopropylmalate/(R)-2-methylmalate dehydratase small subunit: leuD.
4. D-erythro-3-Methylmalate => 2-Oxobutanoate. 2-Oxobutanoate + CO2 + NADH + H+ <=> D-erythro-3-Methylmalate + NAD+ (R00994, EC 1.1.1.85). Catalysed by 3-isopropylmalate dehydrogenase: leuB.

Further reactions:
L-Threonine => 2-Oxobutanoate. L-Threonine <=> 2-Oxobutanoate + Ammonia (R00996, EC 4.3.1.19). Catalysed by threonine dehydratase: ilvA (G9C01_03040).
L-Leucine <=> 4-Methyl-2-oxopentanoate. L-Leucine + 2-Oxoglutarate <=> 4-Methyl-2-oxopentanoate + L-Glutamate (R01090, EC 2.6.1.42). Catalysed by branched-chain amino acid aminotransferase: G9C01_02545.

Modules complete in this genome:
Leucine biosynthesis, 2-oxoisovalerate => 2-oxoisocaproate (M00432)
